Generated by homology with MetaCyc database (JunGeng/Microbiota-D3): ppGpp biosynthesis
Organism: Pyramidobacter piscolens W5455
4 reactions and 2 genes.

reaction | equation | compartment | EC | gene rule | PMID
RXN0-6427: guanosine 3'-diphosphate 5'-triphosphate 3'-diphosphatase | pppGpp + H2O => GTP + diphosphate + H+ | system | 3.1.7.2 | WP_156797506.1 | 365225
GDPPYPHOSKIN-RXN: GDP diphosphokinase;GDP pyrophosphokinase | ATP + GDP => AMP + ppGpp | system | 2.7.6.5 | WP_156797506.1 | -
PPGPPSYN-RXN: guanosine-3',5'-bis(diphosphate) 3'-diphosphatase | ppGpp + H2O => GDP + diphosphate + H+ | system | 3.1.7.2 | WP_156797506.1 | -
GDPKIN-RXN: GDP kinase | ATP + GDP => ADP + GTP | system | 2.7.4.6 | WP_009165404.1 | -